# Biosynthesis of cofactors - Companilactobacillus pabuli
KEGG pathway cpab01240
Organism: Companilactobacillus pabuli (Prokaryotes > Bacteria > Bacilli > Companilactobacillus)
Projected from a reference pathway through KEGG orthologs, so not all of it need apply to this organism.
Class: Pathway map

Riboflavin biosynthesis, plants and bacteria, GTP => riboflavin/FMN/FAD (module M00125, complete in this genome)
1) GTP => 2,5-Diamino-6-(5-phospho-D-ribosylamino)pyrimidin-4(3H)-one. GTP + 4 H2O <=> Formate + 2,5-Diamino-6-(5-phospho-D-ribosylamino)pyrimidin-4(3H)-one + 2 Orthophosphate (R00425, EC 3.5.4.25). Catalysed by 3,4-dihydroxy 2-butanone 4-phosphate synthase / GTP cyclohydrolase II: ribA (G6534_04375).
2) 2,5-Diamino-6-(5-phospho-D-ribosylamino)pyrimidin-4(3H)-one => 5-Amino-6-(5'-phosphoribosylamino)uracil. 2,5-Diamino-6-(5-phospho-D-ribosylamino)pyrimidin-4(3H)-one + H2O <=> 5-Amino-6-(5'-phosphoribosylamino)uracil + Ammonia (R03459, EC 3.5.4.26). Catalysed by diaminohydroxyphosphoribosylaminopyrimidine deaminase / 5-amino-6-(5-phosphoribosylamino)uracil reductase: ribD (G6534_04365).
3) 5-Amino-6-(5'-phosphoribosylamino)uracil => 5-Amino-6-(5'-phospho-D-ribitylamino)uracil. 5-Amino-6-(5'-phospho-D-ribitylamino)uracil + NADP+ <=> 5-Amino-6-(5'-phosphoribosylamino)uracil + NADPH + H+ (R03458, EC 1.1.1.193). Catalysed by diaminohydroxyphosphoribosylaminopyrimidine deaminase / 5-amino-6-(5-phosphoribosylamino)uracil reductase: ribD.
4) 5-Amino-6-(5'-phospho-D-ribitylamino)uracil => 5-Amino-6-(1-D-ribitylamino)uracil. 5-Amino-6-(5'-phospho-D-ribitylamino)uracil + H2O <=> 5-Amino-6-(1-D-ribitylamino)uracil + Orthophosphate (R07280, EC 3.1.3.104). Catalysed by FMN hydrolase / 5-amino-6-(5-phospho-D-ribitylamino)uracil phosphatase: G6534_03015, G6534_03215.
5) New starting compound: D-Ribulose 5-phosphate => L-3,4-Dihydroxybutan-2-one 4-phosphate. D-Ribulose 5-phosphate <=> L-3,4-Dihydroxybutan-2-one 4-phosphate + Formate (R07281, EC 4.1.99.12). Catalysed by 3,4-dihydroxy 2-butanone 4-phosphate synthase / GTP cyclohydrolase II: ribA.
6) 5-Amino-6-(1-D-ribitylamino)uracil + L-3,4-Dihydroxybutan-2-one 4-phosphate => 6,7-Dimethyl-8-(D-ribityl)lumazine. 5-Amino-6-(1-D-ribitylamino)uracil + L-3,4-Dihydroxybutan-2-one 4-phosphate <=> 6,7-Dimethyl-8-(D-ribityl)lumazine + 2 H2O + Orthophosphate (R04457, EC 2.5.1.78). Catalysed by 6,7-dimethyl-8-ribityllumazine synthase: G6534_04380.
7) 6,7-Dimethyl-8-(D-ribityl)lumazine => Riboflavin. 2 6,7-Dimethyl-8-(D-ribityl)lumazine <=> Riboflavin + 5-Amino-6-(1-D-ribitylamino)uracil (R00066, EC 2.5.1.9). Catalysed by riboflavin synthase: ribE (G6534_04370).
8) Riboflavin => FMN. ATP + Riboflavin <=> ADP + FMN (R00549, EC 2.7.1.26). Catalysed by riboflavin kinase / FMN adenylyltransferase: ribF (G6534_06370).
9) FMN => FAD. ATP + FMN <=> Diphosphate + FAD (R00161, EC 2.7.7.2). Catalysed by riboflavin kinase / FMN adenylyltransferase: ribF.

Coenzyme A biosynthesis, pantothenate => CoA (module M00120, complete in this genome)
1) Pantothenate => D-4'-Phosphopantothenate. ATP + Pantothenate <=> ADP + D-4'-Phosphopantothenate (R03018, EC 2.7.1.33). Catalysed by type I pantothenate kinase: G6534_11385.
2) D-4'-Phosphopantothenate => (R)-4'-Phosphopantothenoyl-L-cysteine. CTP + D-4'-Phosphopantothenate + L-Cysteine <=> CMP + Diphosphate + (R)-4'-Phosphopantothenoyl-L-cysteine (R04231, EC 6.3.2.5). Catalysed by phosphopantothenoylcysteine decarboxylase / phosphopantothenate---cysteine ligase: coaBC (G6534_03060).
3) (R)-4'-Phosphopantothenoyl-L-cysteine => Pantetheine 4'-phosphate. (R)-4'-Phosphopantothenoyl-L-cysteine <=> Pantetheine 4'-phosphate + CO2 (R03269, EC 4.1.1.36). Catalysed by phosphopantothenoylcysteine decarboxylase / phosphopantothenate---cysteine ligase: coaBC.
4) Pantetheine 4'-phosphate => Dephospho-CoA. ATP + Pantetheine 4'-phosphate <=> Diphosphate + Dephospho-CoA (R03035, EC 2.7.7.3). Catalysed by pantetheine-phosphate adenylyltransferase: coaD (G6534_04095).
5) Dephospho-CoA => CoA. ATP + Dephospho-CoA <=> ADP + CoA (R00130, EC 2.7.1.24). Catalysed by dephospho-CoA kinase: G6534_07010.

C1-unit interconversion, prokaryotes (module M00140, complete in this genome)
1) Tetrahydrofolate => 5,10-Methylenetetrahydrofolate. 5,10-Methylenetetrahydrofolate + Glycine + H2O <=> Tetrahydrofolate + L-Serine (R00945, EC 2.1.2.1). Catalysed by glycine hydroxymethyltransferase: G6534_03605.
2) 5,10-Methylenetetrahydrofolate <=> 5,10-Methenyltetrahydrofolate. 5,10-Methylenetetrahydrofolate + NADP+ <=> 5,10-Methenyltetrahydrofolate + NADPH (R01220, EC 1.5.1.5). Catalysed by methylenetetrahydrofolate dehydrogenase (NADP+) / methenyltetrahydrofolate cyclohydrolase: G6534_06750.
3) 5,10-Methenyltetrahydrofolate <=> 10-Formyltetrahydrofolate. 5,10-Methenyltetrahydrofolate + H2O <=> 10-Formyltetrahydrofolate + H+ (R01655, EC 3.5.4.9). Catalysed by methylenetetrahydrofolate dehydrogenase (NADP+) / methenyltetrahydrofolate cyclohydrolase: G6534_06750.
4) 10-Formyltetrahydrofolate => Tetrahydrofolate. Tetrahydrofolate + Formate + ATP <=> ADP + Orthophosphate + 10-Formyltetrahydrofolate (R00943, EC 6.3.4.3). Catalysed by formate--tetrahydrofolate ligase: G6534_05170.

De novo pyrimidine biosynthesis, glutamine (+ PRPP) => UMP (module M00051, partly present)
1) L-Glutamine => Carbamoyl phosphate. 2 ATP + L-Glutamine + HCO3- + H2O <=> 2 ADP + Orthophosphate + L-Glutamate + Carbamoyl phosphate (R00575, EC 6.3.5.5). Catalysed by carbamoyl-phosphate synthase large subunit: G6534_05145, carB (G6534_11755); carbamoyl-phosphate synthase small subunit: G6534_05150, G6534_11750.
2) Carbamoyl phosphate => N-Carbamoyl-L-aspartate. Carbamoyl phosphate + L-Aspartate <=> Orthophosphate + N-Carbamoyl-L-aspartate (R01397, EC 2.1.3.2). Catalysed by aspartate carbamoyltransferase catalytic subunit: G6534_04175.
3) N-Carbamoyl-L-aspartate => (S)-Dihydroorotate. (S)-Dihydroorotate + H2O <=> N-Carbamoyl-L-aspartate (R01993, EC 3.5.2.3). Catalysed by dihydroorotase: G6534_04180, G6534_10000.
4) (S)-Dihydroorotate => Orotate. (S)-Dihydroorotate + Quinone <=> Orotate + Hydroquinone (R01868, EC 1.3.5.2). Catalysed by dihydroorotate dehydrogenase: G6534_04195.
5) Orotate + 5-Phospho-alpha-D-ribose 1-diphosphate => Orotidine 5'-phosphate. Orotidine 5'-phosphate + Diphosphate <=> Orotate + 5-Phospho-alpha-D-ribose 1-diphosphate (R01870, EC 2.4.2.10). Catalysed by orotate phosphoribosyltransferase: G6534_04190.
6) Orotidine 5'-phosphate => UMP. Orotidine 5'-phosphate <=> UMP + CO2 (R00965, EC 4.1.1.23). Catalysed by orotidine-5'-phosphate decarboxylase: pyrF (G6534_04185).

Adenine ribonucleotide biosynthesis, IMP => ADP,ATP (module M00049, partly present)
1) IMP => N6-(1,2-Dicarboxyethyl)-AMP. GTP + IMP + L-Aspartate <=> GDP + Orthophosphate + N6-(1,2-Dicarboxyethyl)-AMP (R01135, EC 6.3.4.4). Catalysed by adenylosuccinate synthase: G6534_10780.
2) N6-(1,2-Dicarboxyethyl)-AMP => AMP. N6-(1,2-Dicarboxyethyl)-AMP <=> Fumarate + AMP (R01083, EC 4.3.2.2). Catalysed by adenylosuccinate lyase: purB (G6534_01465), G6534_11920.
3) AMP => ADP. ATP + AMP <=> 2 ADP (R00127, EC 2.7.4.3). Catalysed by adenylate kinase: G6534_08310.
4) ADP => ATP. Reaction R00331. No gene is listed for this step.

Pyrimidine ribonucleotide biosynthesis, UMP => UDP/UTP,CDP/CTP (module M00052, partly present)
1) UMP <=> UDP. ATP + UMP <=> ADP + UDP (R00158, EC 2.7.4.22). Catalysed by uridylate kinase: G6534_06435.
2) UDP <=> UTP. Reaction R00156. No gene is listed for this step.
3) UTP => CTP. ATP + UTP + Ammonia <=> ADP + Orthophosphate + CTP (R00571, EC 6.3.4.2). Catalysed by CTP synthase: G6534_08605. Alternatively: ATP + UTP + L-Glutamine + H2O <=> ADP + Orthophosphate + CTP + L-Glutamate (R00573, EC 6.3.4.2). Catalysed by CTP synthase: G6534_08605.
4) CTP <=> CDP. Reaction R00570. No gene is listed for this step.

Further reactions
* 2-Succinylbenzoate => 2-Succinylbenzoyl-CoA. ATP + 2-Succinylbenzoate + CoA <=> AMP + Diphosphate + 2-Succinylbenzoyl-CoA (R04030, EC 6.2.1.26). Catalysed by o-succinylbenzoate---CoA ligase: G6534_00570.
* 1,4-Dihydroxy-2-naphthoyl-CoA => 1,4-Dihydroxy-2-naphthoate. 1,4-Dihydroxy-2-naphthoyl-CoA + H2O <=> 1,4-Dihydroxy-2-naphthoate + CoA (R07262, EC 3.1.2.28). Catalysed by 1,4-dihydroxy-2-naphthoyl-CoA hydrolase: G6534_00575.
* L-Glutamate => L-Glutamyl-tRNA(Glu). tRNA(Glu) + L-Glutamate + ATP <=> L-Glutamyl-tRNA(Glu) + Diphosphate + AMP (R05578, EC 6.1.1.24). Catalysed by nondiscriminating glutamyl-tRNA synthetase: G6534_07915.
* Protoporphyrin => Heme. Protoporphyrin + Fe2+ <=> Heme + 2 H+ (R00310, EC 4.98.1.1). Catalysed by protoporphyrin/coproporphyrin ferrochelatase: hemH (G6534_00060).
* 3-Ketoglutaryl-[acp] methyl ester => 3-Hydroxyglutaryl-[acp] methyl ester. 3-Ketoglutaryl-[acp] methyl ester + NADPH + H+ <=> 3-Hydroxyglutaryl-[acp] methyl ester + NADP+ (R10116, EC 1.1.1.100). Catalysed by 3-oxoacyl-[acyl-carrier protein] reductase: G6534_02225.
* 3-Ketopimeloyl-[acp] methyl ester => 3-Hydroxypimeloyl-[acp] methyl ester. 3-Ketopimeloyl-[acp] methyl ester + NADPH + H+ <=> 3-Hydroxypimeloyl-[acp] methyl ester + NADP+ (R10120, EC 1.1.1.100). Catalysed by 3-oxoacyl-[acyl-carrier protein] reductase: G6534_02225.
* Adenylyl-[sulfur-carrier protein] => Thiocarboxy-[sulfur-carrier protein]. [Enzyme]-S-sulfanylcysteine + Adenylyl-[sulfur-carrier protein] + Reduced acceptor <=> AMP + Thiocarboxy-[sulfur-carrier protein] + [Enzyme]-cysteine + Acceptor (R07461, EC 2.8.1.4). Catalysed by tRNA uracil 4-sulfurtransferase: thiI (G6534_03840).
* 4-Amino-2-methyl-5-(phosphooxymethyl)pyrimidine => 4-Amino-5-hydroxymethyl-2-methylpyrimidine diphosphate. ATP + 4-Amino-2-methyl-5-(phosphooxymethyl)pyrimidine <=> ADP + 4-Amino-5-hydroxymethyl-2-methylpyrimidine diphosphate (R04509, EC 2.7.4.7). Catalysed by hydroxymethylpyrimidine/phosphomethylpyrimidine kinase: thiD (G6534_10505).
* 1,4-Dihydroxy-2-naphthoate + all-trans-Polyprenyl diphosphate => Demethylmenaquinol. all-trans-Polyprenyl diphosphate + 1,4-Dihydroxy-2-naphthoate <=> Demethylmenaquinol + Diphosphate + CO2 (R10757, EC 2.5.1.74). Catalysed by 1,4-dihydroxy-2-naphthoate polyprenyltransferase: G6534_07140, G6534_10545.
* Demethylmenaquinol => Menaquinol. Demethylmenaquinol + S-Adenosyl-L-methionine <=> Menaquinol + S-Adenosyl-L-homocysteine (R09736, EC 2.1.1.163). Catalysed by demethylmenaquinone methyltransferase / 2-methoxy-6-polyprenyl-1,4-benzoquinol methylase: ubiE (G6534_09650).
* 2-Methoxy-6-all-trans-polyprenyl-1,4-benzoquinol => 5-Methoxy-2-methyl-3-(all-trans-polyprenyl)benzene-1,4-diol. S-Adenosyl-L-methionine + 2-Methoxy-6-all-trans-polyprenyl-1,4-benzoquinol <=> S-Adenosyl-L-homocysteine + 5-Methoxy-2-methyl-3-(all-trans-polyprenyl)benzene-1,4-diol (R09737, EC 2.1.1.201). Catalysed by demethylmenaquinone methyltransferase / 2-methoxy-6-polyprenyl-1,4-benzoquinol methylase: ubiE.
* Cob(II)yrinate a,c diamide => Adenosyl cobyrinate a,c diamide. 2 ATP + 2 Cob(II)yrinate a,c diamide + [Reduced NADPH---hemoprotein reductase] <=> 2 Triphosphate + 2 Adenosyl cobyrinate a,c diamide + [Oxidized NADPH---hemoprotein reductase] (R12184, EC 2.5.1.17). Catalysed by cob(I)alamin adenosyltransferase: G6534_03205.
* Coproporphyrin III => Fe-coproporphyrin III. Fe-coproporphyrin III + 2 H+ <=> Coproporphyrin III + Fe2+ (R11329, EC 4.99.1.9). Catalysed by protoporphyrin/coproporphyrin ferrochelatase: hemH.
* 2,5-Diamino-6-(5-phospho-D-ribosylamino)pyrimidin-4(3H)-one => 2,5-Diamino-6-(5-phospho-D-ribitylamino)pyrimidin-4(3H)-one. 2,5-Diamino-6-(5-phospho-D-ribosylamino)pyrimidin-4(3H)-one + NADH + H+ <=> 2,5-Diamino-6-(5-phospho-D-ribitylamino)pyrimidin-4(3H)-one + NAD+ (R09375, EC 1.1.1.302). Catalysed by 2,5-diamino-6-(ribosylamino)-4(3H)-pyrimidinone 5'-phosphate reductase: G6534_11580.
* 2,5-Diamino-6-(5-phospho-D-ribosylamino)pyrimidin-4(3H)-one => 2,5-Diamino-6-(5-phospho-D-ribitylamino)pyrimidin-4(3H)-one. 2,5-Diamino-6-(5-phospho-D-ribosylamino)pyrimidin-4(3H)-one + NADPH + H+ <=> 2,5-Diamino-6-(5-phospho-D-ribitylamino)pyrimidin-4(3H)-one + NADP+ (R09376, EC 1.1.1.302). Catalysed by 2,5-diamino-6-(ribosylamino)-4(3H)-pyrimidinone 5'-phosphate reductase: G6534_11580.
* Nicotinate D-ribonucleotide => Deamino-NAD+. ATP + Nicotinate D-ribonucleotide <=> Diphosphate + Deamino-NAD+ (R03005, EC 2.7.7.18). Catalysed by nicotinate-nucleotide adenylyltransferase: G6534_03420, G6534_06950.
* Deamino-NAD+ => NAD+. ATP + Deamino-NAD+ + Ammonia <=> AMP + Diphosphate + NAD+ (R00189, EC 6.3.1.5). Catalysed by NAD+ synthase: nadE (G6534_01355).
* D-Fructose 6-phosphate => D-Mannose 6-phosphate. D-Mannose 6-phosphate <=> D-Fructose 6-phosphate (R00772, EC 5.3.1.8). Catalysed by mannose-6-phosphate isomerase: manA (G6534_07705).
* Dihydropteroate => Dihydrofolate. ATP + Dihydropteroate + L-Glutamate <=> ADP + Orthophosphate + Dihydrofolate (R02237, EC 6.3.2.12, 6.3.2.17). Catalysed by dihydrofolate synthase / folylpolyglutamate synthase: G6534_03850, G6534_04955.
* Dihydrofolate <=> Tetrahydrofolate. Tetrahydrofolate + NAD+ <=> Dihydrofolate + NADH + H+ (R00936, EC 1.5.1.3). Catalysed by dihydrofolate reductase: G6534_04730.
* Dihydrofolate <=> Tetrahydrofolate. Tetrahydrofolate + NADP+ <=> Dihydrofolate + NADPH + H+ (R00939, EC 1.5.1.3). Catalysed by dihydrofolate reductase: G6534_04730.
* D-Glucose 1-phosphate => UDP-glucose. UTP + D-Glucose 1-phosphate <=> Diphosphate + UDP-glucose (R00289, EC 2.7.7.9). Catalysed by UTP--glucose-1-phosphate uridylyltransferase: galU (G6534_01675).
* 2-Oxo-3-hydroxy-4-phosphobutanoate <=> O-Phospho-4-hydroxy-L-threonine. O-Phospho-4-hydroxy-L-threonine + 2-Oxoglutarate <=> 2-Oxo-3-hydroxy-4-phosphobutanoate + L-Glutamate (R05085, EC 2.6.1.52). Catalysed by phosphoserine aminotransferase: serC (G6534_06540).
* 2-Dehydropantoate => (R)-Pantoate. (R)-Pantoate + NADP+ <=> 2-Dehydropantoate + NADPH + H+ (R02472, EC 1.1.1.169). Catalysed by 2-dehydropantoate 2-reductase: G6534_09710.
* Thiamine => Thiamin diphosphate. ATP + Thiamine <=> AMP + Thiamin diphosphate (R00619, EC 2.7.6.2). Catalysed by thiamine pyrophosphokinase: G6534_06670.
* L-Valine <=> 3-Methyl-2-oxobutanoic acid. L-Valine + 2-Oxoglutarate <=> 3-Methyl-2-oxobutanoic acid + L-Glutamate (R01214, EC 2.6.1.42). Catalysed by branched-chain amino acid aminotransferase: G6534_01710.
* Dihydrolipoylprotein => Enzyme N6-(dihydrolipoyl)lysine. Dihydrolipoylprotein + Lipoyl-carrier protein E2 <=> Glycine cleavage system H + Enzyme N6-(dihydrolipoyl)lysine (R12432, EC 2.3.1.204). Catalysed by lipoyl-[GcvH]:protein N-lipoyltransferase: G6534_08620.
* Phylloquinone => Phylloquinol. Phylloquinone + NADH + H+ <=> Phylloquinol + NAD+ (R03816, EC 1.6.5.2). Catalysed by NAD(P)H dehydrogenase (quinone): G6534_05545, G6534_10785, G6534_11365.
* Menaquinone => Menaquinol. Menaquinone + H+ + NADH <=> Menaquinol + NAD+ (R02964, EC 1.6.5.2). Catalysed by NAD(P)H dehydrogenase (quinone): G6534_05545, G6534_10785, G6534_11365.
* NAD+ => NADP+. ATP + NAD+ <=> ADP + NADP+ (R00104, EC 2.7.1.23). Catalysed by NAD+ kinase: G6534_02165.
* Dihydrofolate <=> Folate. Dihydrofolate + NAD+ <=> Folate + NADH + H+ (R02235, EC 1.5.1.3). Catalysed by dihydrofolate reductase: G6534_04730.
* Folate => Tetrahydrofolate. Tetrahydrofolate + 2 NAD+ <=> Folate + 2 NADH + 2 H+ (R00937, EC 1.5.1.3). Catalysed by dihydrofolate reductase: G6534_04730.
* Tetrahydrofolate <=> THF-L-glutamate. ATP + Tetrahydrofolate + L-Glutamate <=> ADP + Orthophosphate + THF-L-glutamate (R00942, EC 6.3.2.17). Catalysed by dihydrofolate synthase / folylpolyglutamate synthase: G6534_03850, G6534_04955.
* Folate => Tetrahydrofolate. Tetrahydrofolate + 2 NADP+ <=> Folate + 2 NADPH + 2 H+ (R00940, EC 1.5.1.3). Catalysed by dihydrofolate reductase: G6534_04730.
* Dihydrofolate <=> Folate. Dihydrofolate + NADP+ <=> Folate + NADPH + H+ (R02236, EC 1.5.1.3). Catalysed by dihydrofolate reductase: G6534_04730.
* 4-Amino-5-hydroxymethyl-2-methylpyrimidine => 4-Amino-2-methyl-5-(phosphooxymethyl)pyrimidine. ATP + 4-Amino-5-hydroxymethyl-2-methylpyrimidine <=> ADP + 4-Amino-2-methyl-5-(phosphooxymethyl)pyrimidine (R03471, EC 2.7.1.49). Catalysed by hydroxymethylpyrimidine/phosphomethylpyrimidine kinase: thiD.
* Enzyme N6-(dihydrolipoyl)lysine <=> Enzyme N6-(lipoyl)lysine. Enzyme N6-(dihydrolipoyl)lysine + NAD+ <=> Enzyme N6-(lipoyl)lysine + NADH + H+ (R07618, EC 1.8.1.4). Catalysed by dihydrolipoyl dehydrogenase: lpdA (G6534_04060).
* L-Methionine => S-Adenosyl-L-methionine. Orthophosphate + Diphosphate + S-Adenosyl-L-methionine <=> ATP + L-Methionine + H2O (R00177, EC 2.5.1.6). Catalysed by S-adenosylmethionine synthetase: G6534_07295.
* Nicotinate => Nicotinate D-ribonucleotide. Nicotinate D-ribonucleotide + Diphosphate + ADP + Orthophosphate <=> Nicotinate + 5-Phospho-alpha-D-ribose 1-diphosphate + ATP + H2O + H+ (R01724, EC 6.3.4.21). Catalysed by nicotinate phosphoribosyltransferase: G6534_01350.
* Cob(I)alamin => Cobamide coenzyme. ATP + Cob(I)alamin <=> Triphosphate + Cobamide coenzyme (R01492, EC 2.5.1.17). Catalysed by cob(I)alamin adenosyltransferase: G6534_03205.
* L-Cysteine => [Enzyme]-S-sulfanylcysteine. [Enzyme]-cysteine + L-Cysteine <=> [Enzyme]-S-sulfanylcysteine + L-Alanine (R07460, EC 2.8.1.7). Catalysed by cysteine desulfurase: G6534_03835, G6534_03990.
* Octanoic acid => [Lipoyl-carrier protein E2]-N6-octanoyl-L-lysine. ATP + Octanoic acid + Lipoyl-carrier protein E2 <=> [Lipoyl-carrier protein E2]-N6-octanoyl-L-lysine + AMP + Diphosphate (R12429, EC 6.3.1.20). Catalysed by lipoate---protein ligase: G6534_05185, G6534_11030.
* 7,8-Dihydrobiopterin => Tetrahydrobiopterin. Tetrahydrobiopterin + NADP+ <=> 7,8-Dihydrobiopterin + NADPH + H+ (R11765, EC 1.5.1.3). Catalysed by dihydrofolate reductase: G6534_04730.
* THF-polyglutamate <=> THF-polyglutamate. ATP + THF-polyglutamate(n) + L-Glutamate <=> ADP + Orthophosphate + THF-polyglutamate(n+1) (R04241, EC 6.3.2.17). Catalysed by dihydrofolate synthase / folylpolyglutamate synthase: G6534_03850, G6534_04955.

Modules complete in this genome
* Riboflavin biosynthesis, plants and bacteria, GTP => riboflavin/FMN/FAD (M00125)
* C1-unit interconversion, prokaryotes (M00140)
* Coenzyme A biosynthesis, pantothenate => CoA (M00120)
